carve_LBmedium_gram_Btheta (inestm28/BioinformaticsDissertation2022): Lipid Metabolism
Organism: an organism or community that the file does not name
12 reactions and 8 genes.
The model file names no subsystems; reactions are grouped by the subsystem or pathway that their identifiers have in BiGG, VMH, KEGG or MetaCyc, so a group may be only a fragment of its pathway.

reaction | equation | compartment | EC | gene rule | PMID
3R-3-Hydroxybutanoyl-acyl-carrier-protein hydro-lyase | R-3-Hydroxybutanoyl-acyl-carrier protein <=> But-2-enoyl-[acyl-carrier protein] + H2O | cytosol | - | - | -
3R-3-Hydroxybutanoyl-acyl-carrier protein NADP oxidoreductase | NADP+ + R-3-Hydroxybutanoyl-acyl-carrier protein <=> Acetoacetyl-ACP + H+ + NADPH | cytosol | - | WP_008762708.1 | -
3-Methyl-2-oxopentanoate:lipoamide oxidoreductase(decarboxylating and acceptor-2-methylpropanoylating) | (S)-3-Methyl-2-oxopentanoate + H+ + Lipoamide => S-(2-Methylbutanoyl)-dihydrolipoamide + CO2 | cytosol | 1.2.4.4 | - | -
S-2-methylbutanoyl-CoA enzyme N6-dihydrolipoyllysine | S-(2-Methylbutanoyl)-dihydrolipoamide + CoA <=> 2-Methylbutanoyl-CoA + Dihydrolipoamide | cytosol | - | WP_008766153.1 | -
2-methylpropanoyl-CoA enzyme N6-dihydrolipoyllysine | Dihydrolipoamide + Isobutyryl-CoA <=> S-(2-Methylpropanoyl)-dihydrolipoamide + CoA + H+ | cytosol | - | WP_008766153.1 | -
Glycerate kinase | ATP + (R)-Glycerate => 3-Phospho-D-glycerate + ADP + H+ | cytosol | - | WP_011107778.1 | -
Glycerophosphodiester phosphodiesterase (Glycerophosphocholine) | Sn-Glycero-3-phosphocholine + H2O => Choline + Glycerol 3-phosphate + H+ | extracellular space | - | WP_011107159.1 or WP_062694907.1 or WP_062695267.1 | -
Glycerophosphodiester phosphodiesterase (Glycerophosphoethanolamine) | Glycerophosphoglycerol + H2O => Glycerol 3-phosphate + Glycerol + H+ | extracellular space | - | WP_011107159.1 or WP_062694907.1 or WP_062695267.1 | -
Glycerophosphodiester phosphodiesterase (Glycerophosphoserine) | Glycerophosphoserine + H2O => Glycerol 3-phosphate + H+ + L-Serine | extracellular space | - | WP_011107159.1 or WP_062694907.1 or WP_062695267.1 | -
Glycerophosphodiester phosphodiesterase (Glycerophosphoglycerol) | Glycerophosphoglycerol [extracellular space] + H2O [cytosol] => Glycerol 3-phosphate [cytosol] + Glycerol [cytosol] + H+ [cytosol] | several | - | WP_011107159.1 or WP_062694907.1 or WP_062695267.1 | -
NAD diphosphatase, peroxisomal | H2O + NAD+ <=> AMP + NMN + 2 H+ | cytosol | - | WP_008765723.1 | -
Tetradecanoyl-ACP acyl-carrier-protein transferase | CoA + Myristoyl-ACP (n-C14:0ACP) <=> Acyl carrier protein + Tetradecanoyl-CoA (n-C14:0CoA) | cytosol | - | WP_008765648.1 | -

Genes: WP_008762708.1, WP_008766153.1, WP_011107778.1, WP_011107159.1, WP_062694907.1, WP_062695267.1, WP_008765723.1, WP_008765648.1